One subsystem of AGORA2 Escherichia coli 2729250, a genome-scale metabolic model of Escherichia coli 2729250, version 2.01: 9 reactions and 9 genes.

1. 1-Phosphatidyl-1D-Myo-Inositol-3, 4-Bisphosphate 4-Phosphohydrolase, EC 3.1.3.66
   H2O + 1-phosphatidyl-1D-myo-inositol 3,4-bisphosphate(5-) → 1-phosphatidyl-1D-myo-inositol 3-phosphate(3-) + phosphate  (cytosol)
   Genes: EC2729250_RS23420
   Rhea 17196; KEGG R07299

2. Inositol-1, 4, 5-Trisphosphate 3-Kinase
   ATP + 1D-myo-inositol 1,4,5-trisphosphate(6-) → ADP + H+ + 1D-myo-inositol 1,3,4,5-tetrakisphosphate(8-)  (cytosol)
   Genes: EC2729250_RS05050 or WP_000570540.1
   MetaNetX MNXR101564

3. Myo-Inositol 1-Phosphatase, EC 3.1.3.25
   H2O + 1D-myo-inositol 1-phosphate(2-) → myo-inositol + phosphate  (cytosol)
   Genes: EC2729250_RS13830
   Rhea 27673; KEGG R01185; MetaNetX MNXR101570

4. Inositol-3, 4-Bisphosphate 4-Phosphatase, EC 3.1.3.66
   H2O + 1D-myo-Inositol 3,4-bisphosphate → 1D-myo-inositol 3-phosphate(2-) + phosphate  (cytosol)
   Genes: EC2729250_RS23420
   MetaNetX MNXR100776

5. Myo-Inositol 3-Phosphatase, EC 3.1.3.25
   H2O + 1D-myo-inositol 3-phosphate(2-) → myo-inositol + phosphate  (cytosol)
   Genes: EC2729250_RS13830
   Rhea 30742; KEGG R01187; MetaNetX MNXR101574

6. Myo-Inositol 4-Phosphatase, EC 3.1.3.25
   H2O + 1D-myo-inositol 4-phosphate(2-) → myo-inositol + phosphate  (cytosol)
   Genes: EC2729250_RS13830
   Rhea 30738; KEGG R01186; MetaNetX MNXR101579

7. myo-Inositol-hexakisphosphate 6-phosphohydrolase
   H2O + myo-inositol hexakisphosphate(12-) ⇌ myo-inositol 1,3,4,5,6-pentakisphosphate(10-) + phosphate  (cytosol)
   Genes: WP_001132955.1 or EC2729250_RS24590

8. Phosphatidylinositol-3,4,5-trisphosphate 3-phosphohydrolase
   H2O + 1-phosphatidyl-1D-myo-inositol 3,4,5-trisphosphate(7-) ⇌ phosphatidylinositol 4,5-bisphosphate + phosphate  (cytosol)
   Genes: WP_000491499.1

9. ATP:1-phosphatidyl-1D-myo-inositol-4-phosphate 5-phosphotransferase
   ATP + 1-phosphatidyl-1D-myo-inositol 4-phosphate(3-) ⇌ ADP + H+ + phosphatidylinositol 4,5-bisphosphate  (cytosol)
   Genes: WP_000818618.1 or WP_000193393.1

Genes: EC2729250_RS23420, EC2729250_RS05050, WP_000570540.1, EC2729250_RS13830, WP_001132955.1, EC2729250_RS24590, WP_000491499.1, WP_000818618.1, WP_000193393.1

Subsystem: Inositol phosphate metabolism